One subsystem of F_nucleatum_subsp_vincentii (behzadk/ParaGEM), a genome-scale metabolic model of an organism or community that the file does not name: 11 reactions and 10 genes.
The model file names no subsystems; reactions are grouped by the subsystem or pathway that their identifiers have in BiGG, VMH, KEGG or MetaCyc, so a group may be only a fragment of its pathway.

- Acetate + ATP ⇌ Acetyl phosphate + ADP in the cytosol. Acetate kinase (EC 2.7.2.15), encoded by EAA24988_1.
- Acetyl-CoA + Phosphate ⇌ Acetyl phosphate + CoA in the cytosol. Phosphotransacetylase (EC 2.3.1.8), encoded by EAA24987_1.
- D-Lactate + NAD+ ⇌ H+ + NADH + Pyruvate in the cytosol. D-lactate dehydrogenase (EC 1.1.1.28), encoded by EAA23507_1 or EAA24587_1.
- CoA + Pyruvate → Acetyl-CoA + Formate in the cytosol. Pyruvate formate lyase (EC 2.3.1.54), encoded by EAA23696_1 or (EAA23695_1 and EAA23696_1).
- Acetaldehyde + CoA + NAD+ ⇌ Acetyl-CoA + H+ + NADH in the cytosol. Acetaldehyde dehydrogenase (acetylating) (EC 1.2.1.10), encoded by EAA24345_1.
- Acetyl-CoA + 2 H+ + 2 NADH → CoA + Ethanol + 2 NAD+ in the cytosol. Acetaldehyde dehydrogenase, encoded by EAA24345_1.
- Ethanol + NAD+ ⇌ Acetaldehyde + H+ + NADH in the cytosol. Alcohol dehydrogenase (ethanol) (EC 1.1.1.71), encoded by EAA23713_1.
- Acetaldehyde + H+ + NADH → Ethanol + NAD+ in the cytosol. Alcohol dehydrogenase  reverse rxn  acetaldehyde   ethanol (EC 1.1.1.71), encoded by EAA24345_1.
- CoA + H+ + Pyruvate + Flavodoxin (oxidized) - obsolete → Acetyl-CoA + CO2 + Flavodoxin (reduced) - obsolete in the cytosol. Pyruvate flavodoxin oxidoreductase (EC 1.2.7.-, 1.2.7.1), no gene assigned.
- CoA + 2 Flavodoxin semi oxidized + Pyruvate → Acetyl-CoA + CO2 + 2 Flavodoxin reduced + H+ in the cytosol. Pyruvate synthase, no gene assigned.
- H+ + Oxaloacetate → CO2 + Pyruvate in the cytosol. Oxaloacetate decarboxylase (EC 4.1.1.3), encoded by EAA23673_1 or (EAA23673_1 and EAA24112_1).

Genes: EAA24345_1, EAA24988_1, EAA23713_1, EAA23507_1, EAA24587_1, EAA23673_1, EAA24112_1, EAA23696_1, EAA23695_1, EAA24987_1

Subsystem: Pyruvate metabolism